Starch and sucrose metabolism - Bacteroides fragilis NCTC 9343
KEGG pathway bfs00500
Organism: Bacteroides fragilis NCTC 9343 (Prokaryotes > Bacteria > Bacteroidota > Bacteroides)
The steps and any description are KEGG's general ones. This genome's genes are matched to them by orthology.
Class: Metabolism > Carbohydrate metabolism

Glycogen degradation, glycogen => glucose-6P (module M00855, complete in this genome)
1) Starch => D-Glucose 1-phosphate. Starch + Orthophosphate <=> Amylose + D-Glucose 1-phosphate (R02111, EC 2.4.1.1). Catalysed by glycogen phosphorylase: BF9343_2656; 4-alpha-glucanotransferase: BF9343_3520; pullulanase: BF9343_3014.
2) D-Glucose 1-phosphate <=> D-Glucose 6-phosphate (R08639, EC 5.4.2.2). Catalysed by phosphoglucomutase: BF9343_1340.

Further reactions
* ADP-glucose => Amylose. ADP-glucose + Amylose <=> ADP + Amylose (R02421, EC 2.4.1.21). Catalysed by starch synthase: BF9343_0884.
* Amylose <=> Starch (R02110, EC 2.4.1.18). Catalysed by 1,4-alpha-glucan branching enzyme: BF9343_2253.
* D-Glucose 1-phosphate => CDP-glucose. CTP + D-Glucose 1-phosphate <=> Diphosphate + CDP-glucose (R00956, EC 2.7.7.33). Catalysed by glucose-1-phosphate cytidylyltransferase: BF9343_2522.
* D-Glucose => D-Glucose 6-phosphate. ATP + D-Glucose <=> ADP + D-Glucose 6-phosphate (R00299, EC 2.7.1.1, 2.7.1.2). Catalysed by hexokinase: BF9343_2471; glucokinase: BF9343_0488.
* D-Glucose 6-phosphate <=> D-Fructose 6-phosphate (R00771, EC 5.3.1.9). Catalysed by glucose-6-phosphate isomerase: pgiA (BF9343_3504).
* Cellobiose => D-Glucose. Cellobiose + H2O <=> 2 D-Glucose (R00306, EC 3.2.1.21). Catalysed by beta-glucosidase: BF9343_0731, BF9343_0331, bglX (BF9343_4062), BF9343_0723, BF9343_2813, BF9343_0274, BF9343_0822, BF9343_2818.
* Cellodextrin => Cellobiose + D-Glucose. Cellodextrin + (n-2) H2O <=> (n-2) D-Glucose + Cellobiose (R02887, EC 3.2.1.21). Catalysed by beta-glucosidase: BF9343_0731, BF9343_0331, bglX, BF9343_0723, BF9343_2813, BF9343_0274, BF9343_0822, BF9343_2818.
* Starch => D-Glucose. Starch + H2O <=> D-Glucose + Starch (R01790, EC 3.2.1.3). Catalysed by glucan 1,4-alpha-glucosidase: susB (BF9343_1099).
* Starch <=> Dextrin + Maltose (R02112, EC 3.2.1.1). Catalysed by alpha-amylase: BF9343_2962; alpha-amylase: BF9343_0882.
* Maltose => D-Glucose. Maltose + H2O <=> 2 D-Glucose (R00028, EC 3.2.1.20). Catalysed by alpha-glucosidase: BF9343_1267, BF9343_3662, BF9343_3216.
* Maltose => D-Glucose + beta-D-Glucose 1-phosphate. Maltose + Orthophosphate <=> D-Glucose + beta-D-Glucose 1-phosphate (R01555, EC 2.4.1.8). Catalysed by maltose phosphorylase: BF9343_3063.
* Maltose => D-Glucose + Amylose. Amylose + n D-Glucose <=> n Maltose (R05196, EC 2.4.1.25). Catalysed by 4-alpha-glucanotransferase: BF9343_3520.
* Dextrin => D-Glucose. Dextrin + H2O <=> D-Glucose + Dextrin (R01791, EC 3.2.1.3). Catalysed by glucan 1,4-alpha-glucosidase: susB.
* Maltodextrin => Maltose. Maltodextrin + H2O <=> Maltose (R11262, EC 3.2.1.1). Catalysed by alpha-amylase: BF9343_2962; alpha-amylase: BF9343_0882.
* Sucrose => D-Glucose + D-Fructose. Sucrose + H2O <=> D-Fructose + D-Glucose (R00801, EC 3.2.1.20). Catalysed by alpha-glucosidase: BF9343_1267, BF9343_3662, BF9343_3216.
* D-Fructose => D-Fructose 6-phosphate. ATP + D-Fructose <=> ADP + D-Fructose 6-phosphate (R00760, EC 2.7.1.1, 2.7.1.4). Catalysed by hexokinase: BF9343_2471; fructokinase: frk (BF9343_0135), BF9343_3089.
* beta-D-Glucoside => D-Glucose. beta-D-Glucoside + H2O <=> D-Glucose + ROH (R03527, EC 3.2.1.21). Catalysed by beta-glucosidase: BF9343_0731, BF9343_0331, bglX, BF9343_0723, BF9343_2813, BF9343_0274, BF9343_0822, BF9343_2818.

Modules complete in this genome
* Glycogen degradation, glycogen => glucose-6P (M00855)
